Gut microbiome atlas model msp_0585: Inositol phosphate metabolism
Organism: Methanobrevibacter smithii 1 (metagenomic species pangenome msp_0585)
6 reactions.
The model file names no subsystems; reactions are grouped by the subsystem or pathway that their identifiers have in BiGG, VMH, KEGG or MetaCyc, so a group may be only a fragment of its pathway.

- H2O + Inositol 4-phosphate → Phosphate + H+ + L-Inositol in the cytosol. myo-Inositol 4-phosphate phosphahydrolase (EC 3.1.3.25), no gene assigned.
- 2-Inosose → H2O + DKDI in the cytosol. 2,4,6/3,5-Pentahydroxycyclohexanone hydro-lyase (EC 4.2.1.44), no gene assigned.
- H2O + DKDI → H+ + 5-Deoxy glucuronic acid in the cytosol. rxn12147 (EC 3.7.1.-, 3.7.1.22), no gene assigned.
- H2O + 1-Phosphatidyl-myo-inositol → Inositol 1-phosphate + 1,2-Diacyl-sn-glycerol in the cytosol. 1-Phosphatidyl-D-myo-inositol inositolphosphohydrolase (EC 3.1.4.3, 4.6.1.13), no gene assigned.
- H2O + Inositol 1-phosphate → Phosphate + H+ + L-Inositol in the cytosol. myo-Inositol 1-phosphate phosphahydrolase (EC 3.1.3.25), no gene assigned.
- ATP + Phosphatidylinositol 4-phosphate → ADP + Phosphatidylinositol-4,5-bisphosphate in the cytosol. ATP:1-phosphatidyl-1D-myo-inositol-4-phosphate 5-phosphotransferase (EC 2.7.1.68), no gene assigned.